Tetrahydrobiopterin metabolism in Paenibacillus sp HGF7
Subsystem of AGORA2 Paenibacillus sp HGF7, a genome-scale metabolic model of Paenibacillus sp HGF7, version 2.01. It holds 4 reactions and 5 genes.
Reactions are grouped by the subsystem they have in other AGORA2 strains.

reaction | equation | compartment | EC | gene rule | PMID
GTPCI: GTP Cyclohydrolase I | GTP + H2O => 7,8-dihydroneopterin 3-triphosphate(4-) + Formate + H+ | cytoplasm | 3.5.4.16 | HMPREF9413_RS26910 | -
THBPT4ACAMDASE: Tetrahydrobiopterin-4A-Carbinolamine Dehydratase | 4a-hydroxytetrahydrobiopterin => 6,7-dihydrobiopterin + H2O | cytoplasm | - | HMPREF9413_RS01465 | -
DHPR: 6, 7-Dihydropteridine Reductase | 6,7-dihydrobiopterin + H+ + NADH => NAD+ + 5,6,7,8-tetrahydrobiopterin | cytoplasm | 1.5.1.34 | HMPREF9413_RS13765 or HMPREF9413_RS16710 or HMPREF9413_RS03925 | -
r0398: NADPH:6, 7-Dihydropteridine Oxidoreductase Ec:1.5.1.34 | 6,7-dihydrobiopterin + H+ + NADPH => NADP+ + 5,6,7,8-tetrahydrobiopterin | cytoplasm | - | HMPREF9413_RS16710 or HMPREF9413_RS03925 or HMPREF9413_RS13765 | -